preQ0 biosynthesis in an organism or community that the file does not name
Subsystem of C_difficile_630 (cumbof/muODE), a genome-scale metabolic model of an organism or community that the file does not name. It holds 5 reactions and 1 gene.

1. GTP 7,8-8,9-dihydrolase (rxn00299_c0), EC 3.5.4.16
   H2O + GTP -> 2 H+ + Formate + 7,8-Dihydroneopterin 3'-triphosphate  (cytosol)
   Genes: NC_009089_1_1494

2. formamidopyrimidine nucleoside triphosphate amidohydrolase (rxn03419_c0), EC 3.5.4.16
   H2O + Formamidopyrimidine nucleoside triphosphate <-> H+ + Formate + 2,5-Diaminopyrimidine nucleoside triphosphate  (cytosol)
   Genes: NC_009089_1_1494

3. 2,5-Diaminopyrimidine nucleoside triphosphate mutase (rxn03421_c0), EC 3.5.4.16
   2,5-Diaminopyrimidine nucleoside triphosphate <-> 2,5-Diamino-6-(5'-triphosphoryl-3',4'-trihydroxy-2'-oxopentyl)- amino-4-oxopyrimidine  (cytosol)
   Genes: NC_009089_1_1494

4. 2-Amino-4-hydroxy-6-(erythro-1,2,3-trihydroxypropyl) dihydropteridine triphosphate hydrolase (rxn03174_c0), EC 3.5.4.16
   2,5-Diamino-6-(5'-triphosphoryl-3',4'-trihydroxy-2'-oxopentyl)- amino-4-oxopyrimidine -> H2O + 7,8-Dihydroneopterin 3'-triphosphate  (cytosol)
   Genes: NC_009089_1_1494

5. GTP 8,9-hydrolase (rxn00302_c0), EC 3.5.4.16
   H2O + GTP -> H+ + Formamidopyrimidine nucleoside triphosphate  (cytosol)
   Genes: NC_009089_1_1494